Glucosinolate biosynthesis in Leptospira borgpetersenii serovar Hardjo-bovis str. L550
Subsystem of 355276.3 (emmamglass/PATHGENN), a genome-scale metabolic model of Leptospira borgpetersenii serovar Hardjo-bovis str. L550. It holds 6 reactions and 1 gene.
The model file names no subsystems; reactions are grouped by the subsystem or pathway that their identifiers have in BiGG, VMH, KEGG or MetaCyc, so a group may be only a fragment of its pathway.
Gene identifiers with a prefix, such as lbj:LBJ_1913, appear to be sequence matches in KEGG and can belong to other species.

reaction | equation | compartment | EC | gene rule | PMID
rxn13975_c: 2-(2'-methylthio)ethylmalate hydroxymutase | 2-(2'-Methylthio)ethylmalate <-> 3-(2'-Methylthio)ethylmalate | cytosol | 5.4.4.- | lbj:LBJ_1913 | -
rxn14156_c: 2-(3'-methylthio)heptylmalate hydroxymutase | 2-(7'-Methylthio)heptylmalate <-> 3-(7'-Methylthio)heptylmalate | cytosol | 5.4.4.- | lbj:LBJ_1913 | -
rxn14059_c: 2-(3'-methylthio)butylmalate hydroxymutase | 2-(4'-Methylthio)butylmalate <-> 3-(4'-Methylthio)butylmalate | cytosol | 5.4.4.- | lbj:LBJ_1913 | -
rxn14278_c: 2-(3'-methylthio)pentylmalate hydroxymutase | 2-(5'-Methylthio)pentylmalate <-> 3-(5'-Methylthio)pentylmalate | cytosol | 5.4.4.- | lbj:LBJ_1913 | -
rxn13995_c: 2-(3'-methylthio)hexylmalate hydroxymutase | 2-(6'-Methylthio)hexylmalate <-> 3-(6'-Methylthio)hexylmalate | cytosol | 5.4.4.- | lbj:LBJ_1913 | -
rxn14248_c: 2-(3'-methylthio)propylmalate hydroxymutase | 2-(3'-Methylthio)propylmalate <-> 3-(3'-Methylthio)propylmalate | cytosol | 5.4.4.- | lbj:LBJ_1913 | -